# Biosynthesis of cofactors - Microbulbifer spongiae
KEGG pathway mspn01240
Organism: Microbulbifer spongiae (Prokaryotes > Bacteria > other Gammaproteobacteria > Microbulbifer)
Projected from a reference pathway through KEGG orthologs, so not all of it need apply to this organism.
Only part of this genome's gene assignments is listed here.
Class: Pathway map

[Heme biosynthesis, plants and bacteria, glutamate => heme (module M00121, complete in this genome)]
1) L-Glutamate => L-Glutamyl-tRNA(Glu). tRNA(Glu) + L-Glutamate + ATP <=> L-Glutamyl-tRNA(Glu) + Diphosphate + AMP (R05578, EC 6.1.1.17). Catalysed by glutamyl-tRNA synthetase: gltX (M8T91_13925).
2) L-Glutamyl-tRNA(Glu) => (S)-4-Amino-5-oxopentanoate. L-Glutamyl-tRNA(Glu) + NADPH + H+ <=> (S)-4-Amino-5-oxopentanoate + tRNA(Glu) + NADP+ (R04109, EC 1.2.1.70). Catalysed by glutamyl-tRNA reductase: hemA (M8T91_04710).
3) (S)-4-Amino-5-oxopentanoate => 5-Aminolevulinate. 5-Aminolevulinate <=> (S)-4-Amino-5-oxopentanoate (R02272, EC 5.4.3.8). Catalysed by glutamate-1-semialdehyde 2,1-aminomutase: hemL (M8T91_16200).
4) 5-Aminolevulinate => Porphobilinogen. 2 5-Aminolevulinate <=> Porphobilinogen + 2 H2O (R00036, EC 4.2.1.24). Catalysed by porphobilinogen synthase: hemB (M8T91_16205).
5) Porphobilinogen => Hydroxymethylbilane. 4 Porphobilinogen + H2O <=> Hydroxymethylbilane + 4 Ammonia (R00084, EC 2.5.1.61). Catalysed by hydroxymethylbilane synthase: hemC (M8T91_00670).
6) Hydroxymethylbilane => Uroporphyrinogen III. Reaction R03165.
7) Uroporphyrinogen III => Coproporphyrinogen III. Uroporphyrinogen III <=> Coproporphyrinogen III + 4 CO2 (R03197, EC 4.1.1.37). Catalysed by uroporphyrinogen decarboxylase: hemE (M8T91_00775).
8) Coproporphyrinogen III => Protoporphyrinogen IX. Coproporphyrinogen III + Oxygen <=> Protoporphyrinogen IX + 2 CO2 + 2 H2O (R03220, EC 1.3.3.3). Catalysed by coproporphyrinogen III oxidase: hemF (M8T91_00200). Alternatively: Coproporphyrinogen III + 2 S-Adenosyl-L-methionine <=> Protoporphyrinogen IX + 2 CO2 + 2 L-Methionine + 2 5'-Deoxyadenosine (R06895, EC 1.3.98.3). Catalysed by oxygen-independent coproporphyrinogen III oxidase: hemN (M8T91_02800).
9) Protoporphyrinogen IX => Protoporphyrin. Protoporphyrinogen IX + 3 Acceptor <=> Protoporphyrin + 3 Reduced acceptor (R12605, EC 1.3.99.-). Catalysed by protoporphyrinogen IX oxidase: hemJ (M8T91_16190).
10) Protoporphyrin => Heme. Protoporphyrin + Fe2+ <=> Heme + 2 H+ (R00310, EC 4.98.1.1). Catalysed by protoporphyrin/coproporphyrin ferrochelatase: hemH (M8T91_08200).

[NAD biosynthesis, aspartate => quinolinate => NAD (module M00115, complete in this genome)]
1) L-Aspartate => Iminoaspartate. L-Aspartate + Oxygen <=> Iminoaspartate + Hydrogen peroxide (R00481, EC 1.4.3.16). Catalysed by L-aspartate oxidase: nadB (M8T91_05585).
2) Iminoaspartate => Quinolinate. Quinolinate + 2 H2O + Orthophosphate <=> Iminoaspartate + Glycerone phosphate (R04292, EC 2.5.1.72). Catalysed by quinolinate synthase: nadA (M8T91_14700).
3) Quinolinate => Nicotinate D-ribonucleotide. Nicotinate D-ribonucleotide + Diphosphate + CO2 <=> Quinolinate + 5-Phospho-alpha-D-ribose 1-diphosphate (R03348, EC 2.4.2.19). Catalysed by nicotinate-nucleotide pyrophosphorylase (carboxylating): nadC (M8T91_03415).
4) Nicotinate D-ribonucleotide => Deamino-NAD+. ATP + Nicotinate D-ribonucleotide <=> Diphosphate + Deamino-NAD+ (R03005, EC 2.7.7.18). Catalysed by nicotinate-nucleotide adenylyltransferase: nadD (M8T91_12750).
5) Deamino-NAD+ => NAD+. ATP + Deamino-NAD+ + L-Glutamine + H2O <=> AMP + Diphosphate + NAD+ + L-Glutamate (R00257, EC 6.3.5.1). Catalysed by NAD+ synthase (glutamine-hydrolysing): M8T91_02160.

[Ubiquinone biosynthesis, prokaryotes, chorismate (+ polyprenyl-PP) => ubiquinol (module M00117, complete in this genome)]
1) Chorismate <=> 4-Hydroxybenzoate. Reaction R01302.
2) 4-Hydroxybenzoate + all-trans-Polyprenyl diphosphate => 4-Hydroxy-3-polyprenylbenzoate. all-trans-Polyprenyl diphosphate + 4-Hydroxybenzoate <=> 4-Hydroxy-3-polyprenylbenzoate + Diphosphate (R05000, EC 2.5.1.39). Catalysed by 4-hydroxybenzoate polyprenyltransferase: ubiA (M8T91_18035).
3) 4-Hydroxy-3-polyprenylbenzoate => 2-Polyprenylphenol. 2-Polyprenylphenol + CO2 <=> 4-Hydroxy-3-polyprenylbenzoate (R04985, EC 4.1.1.98). Catalysed by 4-hydroxy-3-polyprenylbenzoate decarboxylase: ubiD (M8T91_17685).
4) 2-Polyprenylphenol => 2-Polyprenyl-6-hydroxyphenol. Reaction R08768.
5) 2-Polyprenyl-6-hydroxyphenol => 2-Polyprenyl-6-methoxyphenol. 2-Polyprenyl-6-hydroxyphenol + S-Adenosyl-L-methionine <=> 2-Polyprenyl-6-methoxyphenol + S-Adenosyl-L-homocysteine (R08769, EC 2.1.1.222). Catalysed by 2-polyprenyl-6-hydroxyphenyl methylase / 3-demethylubiquinone-9 3-methyltransferase: ubiG (M8T91_08825).
6) 2-Polyprenyl-6-methoxyphenol => 2-Methoxy-6-all-trans-polyprenyl-1,4-benzoquinol. Reaction R12658.
7) 2-Methoxy-6-all-trans-polyprenyl-1,4-benzoquinol => 5-Methoxy-2-methyl-3-(all-trans-polyprenyl)benzene-1,4-diol. S-Adenosyl-L-methionine + 2-Methoxy-6-all-trans-polyprenyl-1,4-benzoquinol <=> S-Adenosyl-L-homocysteine + 5-Methoxy-2-methyl-3-(all-trans-polyprenyl)benzene-1,4-diol (R09737, EC 2.1.1.201). Catalysed by demethylmenaquinone methyltransferase / 2-methoxy-6-polyprenyl-1,4-benzoquinol methylase: ubiE (M8T91_17295).
8) 5-Methoxy-2-methyl-3-(all-trans-polyprenyl)benzene-1,4-diol => 3-Demethylubiquinol. Reaction R12067.
9) 3-Demethylubiquinol => Ubiquinol. S-Adenosyl-L-methionine + 3-Demethylubiquinol <=> S-Adenosyl-L-homocysteine + Ubiquinol (R12657, EC 2.1.1.64). Catalysed by 2-polyprenyl-6-hydroxyphenyl methylase / 3-demethylubiquinone-9 3-methyltransferase: ubiG.

[Biotin biosynthesis, pimeloyl-ACP/CoA => biotin (module M00123, complete in this genome)]
1) Pimeloyl-[acyl-carrier protein] => 8-Amino-7-oxononanoate. Pimeloyl-[acyl-carrier protein] + L-Alanine <=> 8-Amino-7-oxononanoate + Acyl-carrier protein + CO2 (R10124, EC 2.3.1.47). Catalysed by 8-amino-7-oxononanoate synthase: bioF (M8T91_01315).
2) New starting compound: Pimeloyl-CoA => 8-Amino-7-oxononanoate. Pimeloyl-CoA + L-Alanine <=> 8-Amino-7-oxononanoate + CoA + CO2 (R03210, EC 2.3.1.47). Catalysed by 8-amino-7-oxononanoate synthase: bioF.
3) 8-Amino-7-oxononanoate => 7,8-Diaminononanoate. S-Adenosyl-L-methionine + 8-Amino-7-oxononanoate <=> S-Adenosyl-4-methylthio-2-oxobutanoate + 7,8-Diaminononanoate (R03231, EC 2.6.1.62). Catalysed by adenosylmethionine---8-amino-7-oxononanoate aminotransferase: bioA (M8T91_04080).
4) 7,8-Diaminononanoate => Dethiobiotin. ATP + 7,8-Diaminononanoate + CO2 <=> ADP + Orthophosphate + Dethiobiotin (R03182, EC 6.3.3.3). Catalysed by dethiobiotin synthetase: bioD (M8T91_01330).
5) Dethiobiotin => Biotin. Dethiobiotin + Sulfur donor + 2 S-Adenosyl-L-methionine + 2 e- + 2 H+ <=> Biotin + 2 L-Methionine + 2 5'-Deoxyadenosine (R01078, EC 2.8.1.6). Catalysed by biotin synthase: bioB (M8T91_01310).

[Lipoic acid biosynthesis, plants and bacteria, octanoyl-ACP => dihydrolipoyl-E2/H (module M00881, complete in this genome)]
1) Octanoyl-[acp] => [Lipoyl-carrier protein E2]-N6-octanoyl-L-lysine. Octanoyl-[acp] + Lipoyl-carrier protein E2 <=> [Lipoyl-carrier protein E2]-N6-octanoyl-L-lysine + Acyl-carrier protein (R12427, EC 2.3.1.181). Catalysed by lipoyl(octanoyl) transferase: lipB (M8T91_12700).
2) [Lipoyl-carrier protein E2]-N6-octanoyl-L-lysine => Enzyme N6-(dihydrolipoyl)lysine. [Lipoyl-carrier protein E2]-N6-octanoyl-L-lysine + [Fe-S] cluster scaffold protein carrying a [4Fe-4S]2+ cluster + 2 S-Adenosyl-L-methionine + 2 Reduced [2Fe-2S] ferredoxin + 8 H+ <=> Enzyme N6-(dihydrolipoyl)lysine + [Fe-S] cluster scaffold protein + 2 Hydrogen sulfide + 4 Fe2+ + 2 L-Methionine + 2 5'-Deoxyadenosine + 2 Oxidized [2Fe-2S] ferredoxin (R12423, EC 2.8.1.8). Catalysed by lipoyl synthase: lipA (M8T91_12695).
3) From the substrate of step 1: Octanoyl-[acp] => [Glycine cleavage system H]-N6-octanoyl-L-lysine. Octanoyl-[acp] + Glycine cleavage system H <=> [Glycine cleavage system H]-N6-octanoyl-L-lysine + Acyl-carrier protein (R12428, EC 2.3.1.181). Catalysed by lipoyl(octanoyl) transferase: lipB.
4) [Glycine cleavage system H]-N6-octanoyl-L-lysine => Dihydrolipoylprotein. [Glycine cleavage system H]-N6-octanoyl-L-lysine + [Fe-S] cluster scaffold protein carrying a [4Fe-4S]2+ cluster + 2 S-Adenosyl-L-methionine + 2 Reduced [2Fe-2S] ferredoxin + 8 H+ <=> Dihydrolipoylprotein + [Fe-S] cluster scaffold protein + 2 Hydrogen sulfide + 4 Fe2+ + 2 L-Methionine + 2 5'-Deoxyadenosine + 2 Oxidized [2Fe-2S] ferredoxin (R12424, EC 2.8.1.8). Catalysed by lipoyl synthase: lipA.

[Adenine ribonucleotide biosynthesis, IMP => ADP,ATP (module M00049, complete in this genome)]
1) IMP => N6-(1,2-Dicarboxyethyl)-AMP. Reaction R01135.
2) N6-(1,2-Dicarboxyethyl)-AMP => AMP. N6-(1,2-Dicarboxyethyl)-AMP <=> Fumarate + AMP (R01083, EC 4.3.2.2). Catalysed by adenylosuccinate lyase: purB (M8T91_10200).
3) AMP => ADP. ATP + AMP <=> 2 ADP (R00127, EC 2.7.4.3). Catalysed by adenylate kinase: adk (M8T91_08195).
4) ADP => ATP. ATP + NDP <=> ADP + Nucleoside triphosphate (R00331, EC 2.7.4.6). Catalysed by nucleoside-diphosphate kinase: ndk (M8T91_12490).

[Glutathione biosynthesis, glutamate => glutathione (module M00118, complete in this genome)]
1) L-Glutamate => gamma-L-Glutamyl-L-cysteine. ATP + L-Glutamate + L-Cysteine <=> ADP + Orthophosphate + gamma-L-Glutamyl-L-cysteine (R00894, EC 6.3.2.2). Catalysed by glutamate---cysteine ligase: gshA (M8T91_17375).
2) gamma-L-Glutamyl-L-cysteine => Glutathione. ATP + gamma-L-Glutamyl-L-cysteine + Glycine <=> ADP + Orthophosphate + Glutathione (R00497, EC 6.3.2.3). Catalysed by glutathione synthase: gshB (M8T91_00690).

[Siroheme biosynthesis, glutamyl-tRNA => siroheme (module M00846, partly present)]
1) L-Glutamyl-tRNA(Glu) => (S)-4-Amino-5-oxopentanoate. Reaction R04109 (hemA), as in step 2 of module M00121.
2) (S)-4-Amino-5-oxopentanoate => 5-Aminolevulinate. Reaction R02272 (hemL), as in step 3 of module M00121.
3) 5-Aminolevulinate => Porphobilinogen. Reaction R00036 (hemB), as in step 4 of module M00121.
4) Porphobilinogen => Hydroxymethylbilane. Reaction R00084 (hemC), as in step 5 of module M00121.
5) Hydroxymethylbilane => Uroporphyrinogen III. Reaction R03165.
6) Uroporphyrinogen III => Precorrin 2. 2 S-Adenosyl-L-methionine + Uroporphyrinogen III <=> 2 S-Adenosyl-L-homocysteine + Precorrin 2 (R03194, EC 2.1.1.107). Catalysed by uroporphyrin-III C-methyltransferase / precorrin-2 dehydrogenase / sirohydrochlorin ferrochelatase: cysG (M8T91_07150).
7) Precorrin 2 => Sirohydrochlorin. Precorrin 2 + NAD+ <=> Sirohydrochlorin + NADH + H+ (R03947, EC 1.3.1.76). Catalysed by uroporphyrin-III C-methyltransferase / precorrin-2 dehydrogenase / sirohydrochlorin ferrochelatase: cysG.
8) Sirohydrochlorin => Siroheme. Siroheme + 2 H+ <=> Fe2+ + Sirohydrochlorin (R02864, EC 4.99.1.4). Catalysed by uroporphyrin-III C-methyltransferase / precorrin-2 dehydrogenase / sirohydrochlorin ferrochelatase: cysG.

[Thiamine biosynthesis, prokaryotes, AIR (+ DXP/tyrosine) => TMP/TPP (module M00127, partly present)]
1) Sulfur-carrier protein => Adenylyl-[sulfur-carrier protein]. Reaction R07459.
2) Adenylyl-[sulfur-carrier protein] => Thiocarboxy-[sulfur-carrier protein]. [Enzyme]-S-sulfanylcysteine + Adenylyl-[sulfur-carrier protein] + Reduced acceptor <=> AMP + Thiocarboxy-[sulfur-carrier protein] + [Enzyme]-cysteine + Acceptor (R07461, EC 2.8.1.4). Catalysed by tRNA uracil 4-sulfurtransferase: thiI (M8T91_16395).
3) New starting compound: L-Tyrosine => Iminoglycine. Reaction R10246.
4) 1-Deoxy-D-xylulose 5-phosphate + Iminoglycine + Thiocarboxy-[sulfur-carrier protein] => 2-[(2R,5Z)-2-Carboxy-4-methylthiazol-5(2H)-ylidene]ethyl phosphate. Reaction R10247.
5) 2-[(2R,5Z)-2-Carboxy-4-methylthiazol-5(2H)-ylidene]ethyl phosphate => 2-(2-Carboxy-4-methylthiazol-5-yl)ethyl phosphate. Reaction R09977.
6) New starting compound: Aminoimidazole ribotide => 4-Amino-2-methyl-5-(phosphooxymethyl)pyrimidine. Aminoimidazole ribotide + S-Adenosyl-L-methionine <=> 4-Amino-2-methyl-5-(phosphooxymethyl)pyrimidine + 5'-Deoxyadenosine + L-Methionine + Formate + CO (R03472, EC 4.1.99.17). Catalysed by phosphomethylpyrimidine synthase: thiC (M8T91_06155).
7) 4-Amino-2-methyl-5-(phosphooxymethyl)pyrimidine => 4-Amino-5-hydroxymethyl-2-methylpyrimidine diphosphate. ATP + 4-Amino-2-methyl-5-(phosphooxymethyl)pyrimidine <=> ADP + 4-Amino-5-hydroxymethyl-2-methylpyrimidine diphosphate (R04509, EC 2.7.4.7). Catalysed by hydroxymethylpyrimidine kinase / phosphomethylpyrimidine kinase / thiamine-phosphate diphosphorylase: thiE (M8T91_06175).
8) 4-Amino-5-hydroxymethyl-2-methylpyrimidine diphosphate + 2-(2-Carboxy-4-methylthiazol-5-yl)ethyl phosphate => Thiamin monophosphate. 4-Amino-5-hydroxymethyl-2-methylpyrimidine diphosphate + 2-(2-Carboxy-4-methylthiazol-5-yl)ethyl phosphate <=> Thiamin monophosphate + Diphosphate + CO2 (R10712, EC 2.5.1.3). Catalysed by hydroxymethylpyrimidine kinase / phosphomethylpyrimidine kinase / thiamine-phosphate diphosphorylase: thiE.
9) Thiamin monophosphate => Thiamin diphosphate. ATP + Thiamin monophosphate <=> ADP + Thiamin diphosphate (R00617, EC 2.7.4.16). Catalysed by thiamine-monophosphate kinase: thiL (M8T91_02865).

[Pimeloyl-ACP biosynthesis, BioC-BioH pathway, malonyl-ACP => pimeloyl-ACP (module M00572, partly present)]
1) Malonyl-[acyl-carrier protein] => Malonyl-[acp] methyl ester. S-Adenosyl-L-methionine + Malonyl-[acyl-carrier protein] <=> S-Adenosyl-L-homocysteine + Malonyl-[acp] methyl ester (R09543, EC 2.1.1.197). Catalysed by malonyl-CoA O-methyltransferase: bioC (M8T91_01320).
2) Malonyl-[acp] methyl ester => 3-Ketoglutaryl-[acp] methyl ester. Reaction R10115.
3) 3-Ketoglutaryl-[acp] methyl ester => 3-Hydroxyglutaryl-[acp] methyl ester. 3-Ketoglutaryl-[acp] methyl ester + NADPH + H+ <=> 3-Hydroxyglutaryl-[acp] methyl ester + NADP+ (R10116, EC 1.1.1.100). Catalysed by 3-oxoacyl-[acyl-carrier protein] reductase: fabG (M8T91_00495), fabG (M8T91_11285).
4) 3-Hydroxyglutaryl-[acp] methyl ester => Enoylglutaryl-[acp] methyl ester. 3-Hydroxyglutaryl-[acp] methyl ester <=> Enoylglutaryl-[acp] methyl ester + H2O (R10117, EC 4.2.1.59). Catalysed by 3-hydroxyacyl-[acyl-carrier-protein] dehydratase: fabZ (M8T91_07345).
5) Enoylglutaryl-[acp] methyl ester => Glutaryl-[acp] methyl ester. Reaction R10118.
6) Glutaryl-[acp] methyl ester => 3-Ketopimeloyl-[acp] methyl ester. Reaction R10119.
7) 3-Ketopimeloyl-[acp] methyl ester => 3-Hydroxypimeloyl-[acp] methyl ester. 3-Ketopimeloyl-[acp] methyl ester + NADPH + H+ <=> 3-Hydroxypimeloyl-[acp] methyl ester + NADP+ (R10120, EC 1.1.1.100). Catalysed by 3-oxoacyl-[acyl-carrier protein] reductase: fabG.
8) 3-Hydroxypimeloyl-[acp] methyl ester => Enoylpimeloyl-[acp] methyl ester. 3-Hydroxypimeloyl-[acp] methyl ester <=> Enoylpimeloyl-[acp] methyl ester + H2O (R10121, EC 4.2.1.59). Catalysed by 3-hydroxyacyl-[acyl-carrier-protein] dehydratase: fabZ.
9) Enoylpimeloyl-[acp] methyl ester => Pimeloyl-[acyl-carrier protein] methyl ester. Reaction R10122.
10) Pimeloyl-[acyl-carrier protein] methyl ester => Pimeloyl-[acyl-carrier protein]. Reaction R09725.

[Pantothenate biosynthesis, valine/L-aspartate => pantothenate (module M00119, partly present)]
1) L-Valine <=> 3-Methyl-2-oxobutanoic acid. L-Valine + 2-Oxoglutarate <=> 3-Methyl-2-oxobutanoic acid + L-Glutamate (R01214, EC 2.6.1.42). Catalysed by branched-chain amino acid aminotransferase: M8T91_15560.
2) 3-Methyl-2-oxobutanoic acid => 2-Dehydropantoate. 5,10-Methylenetetrahydrofolate + 3-Methyl-2-oxobutanoic acid + H2O <=> Tetrahydrofolate + 2-Dehydropantoate (R01226, EC 2.1.2.11). Catalysed by 3-methyl-2-oxobutanoate hydroxymethyltransferase: panB (M8T91_13230).
3) 2-Dehydropantoate => (R)-Pantoate. Reaction R02472.
4) New starting compound: L-Aspartate => beta-Alanine. L-Aspartate <=> beta-Alanine + CO2 (R00489, EC 4.1.1.11). Catalysed by aspartate 1-decarboxylase: panD (M8T91_16680).
5) (R)-Pantoate + beta-Alanine => Pantothenate. ATP + (R)-Pantoate + beta-Alanine <=> AMP + Diphosphate + Pantothenate (R02473, EC 6.3.2.1). Catalysed by pantoate--beta-alanine ligase: panC (M8T91_16685).

[Pyridoxal phosphate biosynthesis, erythrose-4P => pyridoxal-P (module M00124, partly present)]
1) D-Erythrose 4-phosphate <=> 4-Phospho-D-erythronate. D-Erythrose 4-phosphate + NAD+ + H2O <=> 4-Phospho-D-erythronate + NADH + H+ (R01825, EC 1.2.1.72). Catalysed by D-erythrose 4-phosphate dehydrogenase: gap (M8T91_17650).
2) 4-Phospho-D-erythronate <=> 2-Oxo-3-hydroxy-4-phosphobutanoate. Reaction R04210.
3) 2-Oxo-3-hydroxy-4-phosphobutanoate <=> O-Phospho-4-hydroxy-L-threonine. O-Phospho-4-hydroxy-L-threonine + 2-Oxoglutarate <=> 2-Oxo-3-hydroxy-4-phosphobutanoate + L-Glutamate (R05085, EC 2.6.1.52). Catalysed by phosphoserine aminotransferase: serC (M8T91_08840).
4) O-Phospho-4-hydroxy-L-threonine => 2-Amino-3-oxo-4-phosphonooxybutyrate. O-Phospho-4-hydroxy-L-threonine + NAD+ <=> 2-Amino-3-oxo-4-phosphonooxybutyrate + NADH + H+ (R05681, EC 1.1.1.262). Catalysed by 4-hydroxythreonine-4-phosphate dehydrogenase: pdxA (M8T91_16360).
5) 2-Amino-3-oxo-4-phosphonooxybutyrate => 3-Amino-2-oxopropyl phosphate. 2-Amino-3-oxo-4-phosphonooxybutyrate <=> 3-Amino-2-oxopropyl phosphate + CO2 (R07406, EC 1.1.1.262). Catalysed by 4-hydroxythreonine-4-phosphate dehydrogenase: pdxA.
6) 3-Amino-2-oxopropyl phosphate => Pyridoxine phosphate. Reaction R05838.
7) Pyridoxine phosphate => Pyridoxal phosphate. Reaction R00278.

[Molybdenum cofactor biosynthesis, GTP => molybdenum cofactor (module M00880, partly present)]
1) GTP => (8S)-3',8-Cyclo-7,8-dihydroguanosine 5'-triphosphate. GTP + S-Adenosyl-L-methionine + Reduced acceptor <=> (8S)-3',8-Cyclo-7,8-dihydroguanosine 5'-triphosphate + 5'-Deoxyadenosine + L-Methionine + Acceptor (R09394, EC 4.1.99.22). Catalysed by GTP 3',8-cyclase: moaA (M8T91_01230).
2) (8S)-3',8-Cyclo-7,8-dihydroguanosine 5'-triphosphate => Precursor Z. (8S)-3',8-Cyclo-7,8-dihydroguanosine 5'-triphosphate + H2O <=> Precursor Z + Diphosphate (R11372, EC 4.6.1.17). Catalysed by cyclic pyranopterin monophosphate synthase: moaC (M8T91_01245).
3) Precursor Z => Molybdopterin. Precursor Z + 2 Thiocarboxy-[sulfur-carrier protein] <=> Molybdopterin + 2 Sulfur-carrier protein (R09395, EC 2.8.1.12). Catalysed by molybdopterin synthase catalytic subunit: moaE (M8T91_01255).
4) Molybdopterin => Adenylated molybdopterin. ATP + Molybdopterin <=> Diphosphate + Adenylated molybdopterin (R09726, EC 2.7.7.75). Catalysed by molybdopterin adenylyltransferase: moaB (M8T91_01240).
5) Adenylated molybdopterin => Molybdoenzyme molybdenum cofactor. Reaction R09735.

[Pyrimidine ribonucleotide biosynthesis, UMP => UDP/UTP,CDP/CTP (module M00052, partly present)]
1) UMP <=> UDP. ATP + UMP <=> ADP + UDP (R00158, EC 2.7.4.22). Catalysed by uridylate kinase: pyrH (M8T91_07300).
2) UDP <=> UTP. ATP + UDP <=> ADP + UTP (R00156, EC 2.7.4.6). Catalysed by nucleoside-diphosphate kinase: ndk.
3) UTP => CTP. Reaction R00571 or R00573.
4) CTP <=> CDP. ATP + CDP <=> ADP + CTP (R00570, EC 2.7.4.6). Catalysed by nucleoside-diphosphate kinase: ndk.

[Further reactions]
- Hydrogenobyrinate a,c diamide => Cob(II)yrinate a,c diamide. Hydrogenobyrinate a,c diamide + Cobalt ion + ATP + H2O <=> Cob(II)yrinate a,c diamide + Orthophosphate + ADP + H+ (R05227, EC 6.6.1.2). Catalysed by cobaltochelatase CobN: cobN (M8T91_11815).
- GTP => 2,5-Diamino-6-(5-phospho-D-ribosylamino)pyrimidin-4(3H)-one. GTP + 4 H2O <=> Formate + 2,5-Diamino-6-(5-phospho-D-ribosylamino)pyrimidin-4(3H)-one + 2 Orthophosphate (R00425, EC 3.5.4.25). Catalysed by GTP cyclohydrolase II: ribA (M8T91_02880); 3,4-dihydroxy 2-butanone 4-phosphate synthase / GTP cyclohydrolase II: ribBA (M8T91_02850).
- 2,5-Diamino-6-(5-phospho-D-ribosylamino)pyrimidin-4(3H)-one => 5-Amino-6-(5'-phosphoribosylamino)uracil. 2,5-Diamino-6-(5-phospho-D-ribosylamino)pyrimidin-4(3H)-one + H2O <=> 5-Amino-6-(5'-phosphoribosylamino)uracil + Ammonia (R03459, EC 3.5.4.26). Catalysed by diaminohydroxyphosphoribosylaminopyrimidine deaminase / 5-amino-6-(5-phosphoribosylamino)uracil reductase: ribD (M8T91_02840).
- 5-Amino-6-(5'-phosphoribosylamino)uracil => 5-Amino-6-(5'-phospho-D-ribitylamino)uracil. 5-Amino-6-(5'-phospho-D-ribitylamino)uracil + NADP+ <=> 5-Amino-6-(5'-phosphoribosylamino)uracil + NADPH + H+ (R03458, EC 1.1.1.193). Catalysed by diaminohydroxyphosphoribosylaminopyrimidine deaminase / 5-amino-6-(5-phosphoribosylamino)uracil reductase: ribD.
- D-Ribulose 5-phosphate => L-3,4-Dihydroxybutan-2-one 4-phosphate. D-Ribulose 5-phosphate <=> L-3,4-Dihydroxybutan-2-one 4-phosphate + Formate (R07281, EC 4.1.99.12). Catalysed by 3,4-dihydroxy 2-butanone 4-phosphate synthase / GTP cyclohydrolase II: ribBA.
- 5-Amino-6-(1-D-ribitylamino)uracil + L-3,4-Dihydroxybutan-2-one 4-phosphate => 6,7-Dimethyl-8-(D-ribityl)lumazine. 5-Amino-6-(1-D-ribitylamino)uracil + L-3,4-Dihydroxybutan-2-one 4-phosphate <=> 6,7-Dimethyl-8-(D-ribityl)lumazine + 2 H2O + Orthophosphate (R04457, EC 2.5.1.78). Catalysed by 6,7-dimethyl-8-ribityllumazine synthase: ribE (M8T91_02855).
- Demethylmenaquinol => Menaquinol. Demethylmenaquinol + S-Adenosyl-L-methionine <=> Menaquinol + S-Adenosyl-L-homocysteine (R09736, EC 2.1.1.163). Catalysed by demethylmenaquinone methyltransferase / 2-methoxy-6-polyprenyl-1,4-benzoquinol methylase: ubiE.
- Cob(II)yrinate a,c diamide => Adenosyl cobyrinate a,c diamide. 2 ATP + 2 Cob(II)yrinate a,c diamide + [Reduced NADPH---hemoprotein reductase] <=> 2 Triphosphate + 2 Adenosyl cobyrinate a,c diamide + [Oxidized NADPH---hemoprotein reductase] (R12184, EC 2.5.1.17). Catalysed by cob(I)alamin adenosyltransferase: cobO (M8T91_02745).
- Coproporphyrin III => Fe-coproporphyrin III. Fe-coproporphyrin III + 2 H+ <=> Coproporphyrin III + Fe2+ (R11329, EC 4.99.1.9). Catalysed by protoporphyrin/coproporphyrin ferrochelatase: hemH.
- Glycine => Iminoglycine. Glycine + Oxygen <=> Iminoglycine + Hydrogen peroxide (R07463, EC 1.4.3.19). Catalysed by glycine oxidase: thiO (M8T91_06160).
- 7,8-Dihydroneopterin => 6-(Hydroxymethyl)-7,8-dihydropterin. 7,8-Dihydroneopterin <=> Glycolaldehyde + 6-(Hydroxymethyl)-7,8-dihydropterin (R03504, EC 4.1.2.25). Catalysed by 7,8-dihydroneopterin aldolase/epimerase/oxygenase: folB (M8T91_01865).
- 6-(Hydroxymethyl)-7,8-dihydropterin => Dihydropteroate. 6-(Hydroxymethyl)-7,8-dihydropterin + 4-Aminobenzoate <=> Dihydropteroate + H2O (R03066, EC 2.5.1.15). Catalysed by dihydropteroate synthase: folP (M8T91_03480).
- 6-Hydroxymethyl-7,8-dihydropterin diphosphate => Dihydropteroate. 6-Hydroxymethyl-7,8-dihydropterin diphosphate + 4-Aminobenzoate <=> Diphosphate + Dihydropteroate (R03067, EC 2.5.1.15). Catalysed by dihydropteroate synthase: folP.
- Dihydropteroate => Dihydrofolate. ATP + Dihydropteroate + L-Glutamate <=> ADP + Orthophosphate + Dihydrofolate (R02237, EC 6.3.2.12, 6.3.2.17). Catalysed by dihydrofolate synthase / folylpolyglutamate synthase: folC (M8T91_05120).
- D-Glucose 1-phosphate => UDP-glucose. UTP + D-Glucose 1-phosphate <=> Diphosphate + UDP-glucose (R00289, EC 2.7.7.9). Catalysed by UTP--glucose-1-phosphate uridylyltransferase: galU (M8T91_15750).
- Pantetheine 4'-phosphate => Dephospho-CoA. ATP + Pantetheine 4'-phosphate <=> Diphosphate + Dephospho-CoA (R03035, EC 2.7.7.3). Catalysed by pantetheine-phosphate adenylyltransferase: coaD (M8T91_18185).
- L-Glutamine => Carbamoyl phosphate. 2 ATP + L-Glutamine + HCO3- + H2O <=> 2 ADP + Orthophosphate + L-Glutamate + Carbamoyl phosphate (R00575, EC 6.3.5.5). Catalysed by carbamoyl-phosphate synthase large subunit: carB (M8T91_13320); carbamoyl-phosphate synthase small subunit: carA (M8T91_13325).
- N-Carbamoyl-L-aspartate => (S)-Dihydroorotate. (S)-Dihydroorotate + H2O <=> N-Carbamoyl-L-aspartate (R01993, EC 3.5.2.3). Catalysed by dihydroorotase: pyrC (M8T91_03360).
- Orotate + 5-Phospho-alpha-D-ribose 1-diphosphate => Orotidine 5'-phosphate. Orotidine 5'-phosphate + Diphosphate <=> Orotate + 5-Phospho-alpha-D-ribose 1-diphosphate (R01870, EC 2.4.2.10). Catalysed by orotate phosphoribosyltransferase: pyrE (M8T91_18115).
- Orotidine 5'-phosphate => UMP. Orotidine 5'-phosphate <=> UMP + CO2 (R00965, EC 4.1.1.23). Catalysed by orotidine-5'-phosphate decarboxylase: pyrF (M8T91_08880).
- Dephospho-CoA => CoA. ATP + Dephospho-CoA <=> ADP + CoA (R00130, EC 2.7.1.24). Catalysed by dephospho-CoA kinase: coaE (M8T91_11895).
- 8-Amino-7-(carboxyamino)nonanoate => Dethiobiotin. 8-Amino-7-(carboxyamino)nonanoate + ATP <=> Dethiobiotin + ADP + Orthophosphate (R12934, EC 6.3.3.3). Catalysed by dethiobiotin synthetase: bioD.
- 5,10-Methylenetetrahydrofolate <=> 5,10-Methenyltetrahydrofolate. 5,10-Methylenetetrahydrofolate + NADP+ <=> 5,10-Methenyltetrahydrofolate + NADPH (R01220, EC 1.5.1.5). Catalysed by methylenetetrahydrofolate dehydrogenase (NADP+) / methenyltetrahydrofolate cyclohydrolase: folD (M8T91_10650).
- 5,10-Methenyltetrahydrofolate <=> 10-Formyltetrahydrofolate. 5,10-Methenyltetrahydrofolate + H2O <=> 10-Formyltetrahydrofolate + H+ (R01655, EC 3.5.4.9). Catalysed by methylenetetrahydrofolate dehydrogenase (NADP+) / methenyltetrahydrofolate cyclohydrolase: folD.
- Chorismate => 4-Amino-4-deoxychorismate. Chorismate + L-Glutamine <=> 4-Amino-4-deoxychorismate + L-Glutamate (R01716, EC 2.6.1.85). Catalysed by para-aminobenzoate synthetase component I: pabB (M8T91_11170).
- Phylloquinone => Phylloquinol. Phylloquinone + NADH + H+ <=> Phylloquinol + NAD+ (R03816, EC 1.6.5.2). Catalysed by NAD(P)H dehydrogenase (quinone): wrbA (M8T91_05180).
- Heme => Heme O. Heme + H2O + trans,trans-Farnesyl diphosphate <=> Heme O + Diphosphate (R07411, EC 2.5.1.141). Catalysed by heme o synthase: cyoE (M8T91_00080).
- GTP => 7,8-Dihydroneopterin 3'-triphosphate. GTP + H2O <=> 7,8-Dihydroneopterin 3'-triphosphate + Formate (R00424, EC 3.5.4.16). Catalysed by GTP cyclohydrolase IA: folE (M8T91_06490).
- 4-Methyl-5-(2-phosphooxyethyl)thiazole + 4-Amino-5-hydroxymethyl-2-methylpyrimidine diphosphate => Thiamin monophosphate. 4-Amino-5-hydroxymethyl-2-methylpyrimidine diphosphate + 4-Methyl-5-(2-phosphooxyethyl)thiazole <=> Diphosphate + Thiamin monophosphate (R03223, EC 2.5.1.3). Catalysed by hydroxymethylpyrimidine kinase / phosphomethylpyrimidine kinase / thiamine-phosphate diphosphorylase: thiE.
- Menaquinone => Menaquinol. Menaquinone + H+ + NADH <=> Menaquinol + NAD+ (R02964, EC 1.6.5.2). Catalysed by NAD(P)H dehydrogenase (quinone): wrbA.
- Tetrahydrofolate <=> THF-L-glutamate. ATP + Tetrahydrofolate + L-Glutamate <=> ADP + Orthophosphate + THF-L-glutamate (R00942, EC 6.3.2.17). Catalysed by dihydrofolate synthase / folylpolyglutamate synthase: folC.
- 4-Amino-5-hydroxymethyl-2-methylpyrimidine => 4-Amino-2-methyl-5-(phosphooxymethyl)pyrimidine. ATP + 4-Amino-5-hydroxymethyl-2-methylpyrimidine <=> ADP + 4-Amino-2-methyl-5-(phosphooxymethyl)pyrimidine (R03471, EC 2.7.1.49). Catalysed by hydroxymethylpyrimidine kinase / phosphomethylpyrimidine kinase / thiamine-phosphate diphosphorylase: thiE.
- Enzyme N6-(dihydrolipoyl)lysine <=> Enzyme N6-(lipoyl)lysine. Enzyme N6-(dihydrolipoyl)lysine + NAD+ <=> Enzyme N6-(lipoyl)lysine + NADH + H+ (R07618, EC 1.8.1.4). Catalysed by dihydrolipoyl dehydrogenase: lpdA (M8T91_07670).
- L-Methionine => S-Adenosyl-L-methionine. Orthophosphate + Diphosphate + S-Adenosyl-L-methionine <=> ATP + L-Methionine + H2O (R00177, EC 2.5.1.6). Catalysed by S-adenosylmethionine synthetase: metK (M8T91_17635).
- Cob(I)alamin => Cobamide coenzyme. ATP + Cob(I)alamin <=> Triphosphate + Cobamide coenzyme (R01492, EC 2.5.1.17). Catalysed by cob(I)alamin adenosyltransferase: cobO.
- 3-(4-Hydroxyphenyl)pyruvate => Homogentisate. 3-(4-Hydroxyphenyl)pyruvate + Oxygen <=> Homogentisate + CO2 (R02521, EC 1.13.11.27). Catalysed by 4-hydroxyphenylpyruvate dioxygenase: hppD (M8T91_01020).
- THF-polyglutamate <=> THF-polyglutamate. ATP + THF-polyglutamate(n) + L-Glutamate <=> ADP + Orthophosphate + THF-polyglutamate(n+1) (R04241, EC 6.3.2.17). Catalysed by dihydrofolate synthase / folylpolyglutamate synthase: folC.

[Modules complete in this genome]
- Adenine ribonucleotide biosynthesis, IMP => ADP,ATP (M00049)
- NAD biosynthesis, aspartate => quinolinate => NAD (M00115)
- Ubiquinone biosynthesis, prokaryotes, chorismate (+ polyprenyl-PP) => ubiquinol (M00117)
- Glutathione biosynthesis, glutamate => glutathione (M00118)
- Coenzyme A biosynthesis, pantothenate => CoA (M00120)
- Heme biosynthesis, plants and bacteria, glutamate => heme (M00121)
- Biotin biosynthesis, pimeloyl-ACP/CoA => biotin (M00123)
- Lipoic acid biosynthesis, plants and bacteria, octanoyl-ACP => dihydrolipoyl-E2/H (M00881)
